One subsystem of gapfilled_cpd15793_c0 (C-CoMP-STC/GEM-mit1002), a genome-scale metabolic model of an organism or community that the file does not name: 3 reactions and 3 genes.
The model file names no subsystems; reactions are grouped by the subsystem or pathway that their identifiers have in BiGG, VMH, KEGG or MetaCyc, so a group may be only a fragment of its pathway.

1. alanine racemase, EC 5.1.1.1
   L-Alanine ⇌ D-Alanine  (cytosol)
   Genes: 527

2. D-Alanine:2-oxoglutarate aminotransferase, EC 2.6.1.21
   2-Oxoglutarate + D-Alanine ⇌ Pyruvate + D-Glutamate  (cytosol)
   Genes: 2211

3. D-AlanineD-Alanine ligase (ADP-forming), EC 6.3.2.4
   ATP + 2 D-Alanine → ADP + Phosphate + H+ + Ala-Ala  (cytosol)
   Genes: 2920

Genes: 2211, 527, 2920

Subsystem: D-Alanine metabolism